AGORA2 Campylobacter jejuni subsp jejuni 2008 831: Lysine metabolism
Organism: Campylobacter jejuni subsp jejuni 2008 831
17 reactions and 22 genes.

1. Lysine biosynthesis AAA pathway 2/AcetylCoA to Lysine (ACCOALYS2)
   N2-Acetyl-L-aminoadipyl-delta-phosphate + Nicotinamide adenine dinucleotide phosphate - reduced -> N2-Acetyl-L-aminoadipate semialdehyde + Nicotinamide adenine dinucleotide phosphate + hydrogenphosphate  (cytosol)
   Genes: WP_002890030.1 or CJE161_RS07090
   MetaNetX MNXR22677

2. Acetyl-L,L-diaminopimelate aminotransferase (ACEDIPIT), EC 2.6.1.-
   2-Oxoglutarate + N6-Acetyl-LL-2,6-diaminoheptanedioate <-> N Acetyl L 2 amino 6 oxopimelate + L-glutamate  (cytosol)
   Genes: 889255.3.1032.peg or 889255.3.1250.peg
   MetaNetX MNXR36038

3. N6-(L-1,3-Dicarboxypropyl)-L-lysine:NAD+ oxidoreductase (SACCRPOR)
   Water + Nicotinamide adenine dinucleotide + L-saccharopinate(1-) <-> L-allysine + L-glutamate + proton + Nicotinamide adenine dinucleotide - reduced  (cytosol)
   Genes: WP_002852026.1
   MetaNetX MNXR70279

4. succinyldiaminopimelate transaminase (SDPTA), EC 2.6.1.17
   2-Oxoglutarate + N-Succinyl-LL-2,6-diaminoheptanedioate <-> L-glutamate + N-Succinyl-2-L-amino-6-oxoheptanedioate  (cytosol)
   Genes: 889255.3.1330_8.peg
   MetaNetX MNXR32377

5. N2-(D-1-carboxylethyl)-L-lysine:NADP+ oxidoreductase (L-lysine-forming) (CELYSOR)
   Water + Lysopine + Nicotinamide adenine dinucleotide phosphate <-> proton + L-lysine + Nicotinamide adenine dinucleotide phosphate - reduced + Pyruvate  (cytosol)
   Genes: WP_002864259.1 or CJE161_RS07340

6. lysine decarboxylase (LYSDC), EC 4.1.1.18
   proton + L-lysine -> 1,5-Diaminopentane + Carbon dioxide  (cytosol)
   Genes: CJE161_RS00660 or WP_032599057.1
   MetaNetX MNXR3346

7. 4-hydroxy-tetrahydrodipicolinate synthase (4HTHDS)
   L-Aspartate 4-semialdehyde + Pyruvate <-> 4-hydroxy-tetrahydrodipicolinate + Water + proton  (cytosol)
   Genes: 889255.3.1549.peg

8. 4-hydroxy-tetrahydrodipicolinate reductase (4HTHDR)
   4-hydroxy-tetrahydrodipicolinate + proton + Nicotinamide adenine dinucleotide - reduced <-> Water + Nicotinamide adenine dinucleotide + 2,3,4,5-Tetrahydrodipicolinate  (cytosol)
   Genes: 889255.3.426.peg

9. 2,3,4,5-Tetrahydrodipicolinate:NAD+ oxidoreductase (THDPOR)
   Nicotinamide adenine dinucleotide + 2,3,4,5-Tetrahydrodipicolinate <-> 2,3-Dihydrodipicolinate + proton + Nicotinamide adenine dinucleotide - reduced  (cytosol)
   Genes: WP_002851545.1

10. dihydrodipicolinate reductase (NADPH) (DHDPRy), EC 1.3.1.26
   2,3-Dihydrodipicolinate + proton + Nicotinamide adenine dinucleotide phosphate - reduced -> Nicotinamide adenine dinucleotide phosphate + 2,3,4,5-Tetrahydrodipicolinate  (cytosol)
   Genes: WP_002851545.1
   MetaNetX MNXR1556

11. tetrahydrodipicolinate succinylase (THDPS), EC 2.3.1.117
   Water + Succinyl-CoA + 2,3,4,5-Tetrahydrodipicolinate -> Coenzyme A + N-Succinyl-2-L-amino-6-oxoheptanedioate  (cytosol)
   Genes: 889255.3.583.peg
   MetaNetX MNXR5036

12. D-2,6-Diaminohexanoic acid 5,6-aminomutase (DAHAM)
   D-lysine <-> 2,5-Diaminohexanoate  (cytosol)
   Genes: WP_002852533.1

13. N-acetyl-L,L-diaminopimelate deacetylase (DAPDA), EC 3.5.1.47
   Water + N6-Acetyl-LL-2,6-diaminoheptanedioate <-> LL-2,6-Diaminoheptanedioate + Acetate  (cytosol)
   Genes: 889255.3.1184_17.peg
   MetaNetX MNXR6536

14. diaminopimelate epimerase (DAPE), EC 5.1.1.7
   LL-2,6-Diaminoheptanedioate <-> meso-2,6-Diaminoheptanedioate  (cytosol)
   Genes: CJE161_RS02515 or WP_002851173.1
   MetaNetX MNXR1432

15. diaminopimelate decarboxylase (DAPDC), EC 4.1.1.20
   meso-2,6-Diaminoheptanedioate + proton -> Carbon dioxide + L-lysine  (cytosol)
   Genes: CJE161_RS06590 or WP_002858733.1
   MetaNetX MNXR1430

16. succinyl-diaminopimelate desuccinylase (SDPDS), EC 3.5.1.18
   Water + N-Succinyl-LL-2,6-diaminoheptanedioate -> LL-2,6-Diaminoheptanedioate + Succinate  (cytosol)
   Genes: 889255.3.238.peg
   MetaNetX MNXR4792

17. rxn01421 (r0396)
   2-oxoadipate(2-) + Nicotinamide adenine dinucleotide + Ammonium <-> 2-aminomuconate(2-) + Water + proton + Nicotinamide adenine dinucleotide - reduced  (cytosol)
   Genes: WP_002868218.1

Genes: 889255.3.426.peg, 889255.3.1549.peg, WP_002890030.1, CJE161_RS07090, 889255.3.1032.peg, 889255.3.1250.peg, WP_002864259.1, CJE161_RS07340, WP_002852533.1, 889255.3.1184_17.peg, CJE161_RS06590, WP_002858733.1, CJE161_RS02515, WP_002851173.1, WP_002851545.1, CJE161_RS00660, WP_032599057.1, WP_002852026.1, 889255.3.238.peg, 889255.3.1330_8.peg, 889255.3.583.peg, WP_002868218.1